A KEGG organism pathway
Organism: Arabidopsis thaliana (thale cress) (Eukaryotes > Plants > Eudicots > Mustard family) (part 15 of 15)

Further reactions
- Teasterone <=> Cathasterone. Cathasterone + Oxygen + Reduced acceptor <=> Teasterone + H2O + Acceptor (R07431, EC 1.14.-.-). Catalysed by 3-epi-6-deoxocathasterone 23-monooxygenase: ROT3; 3-epi-6-deoxocathasterone 23-monooxygenase: CYP90D1.
- Cathasterone <=> 6-Oxocampestanol. 6-Oxocampestanol + Oxygen + NADPH <=> Cathasterone + NADP+ + H2O (R07430, EC 1.14.13.-). Catalysed by steroid 22S-hydroxylase: DWF4.
- Campestanol <=> 6-Deoxocathasterone. Campestanol + Oxygen + [Reduced NADPH---hemoprotein reductase] <=> 6-Deoxocathasterone + [Oxidized NADPH---hemoprotein reductase] + H2O (R07454, EC 1.14.14.178). Catalysed by steroid 22S-hydroxylase: DWF4; steroid 22S-hydroxylase: CYP724A1.
- Brassinolide <=> Castasterone. Castasterone + [Reduced NADPH---hemoprotein reductase] + Oxygen <=> Brassinolide + [Oxidized NADPH---hemoprotein reductase] + 2 H2O (R07471, EC 1.14.14.180). Catalysed by brassinosteroid 6-oxygenase / brassinolide synthase: BR6OX2.
- 9-cis-Retinol <=> 9-cis-Retinal. 9-cis-Retinol + NADP+ <=> 9-cis-Retinal + NADPH + H+ (R08383, EC 1.1.1.-). Catalysed by dehydrogenase/reductase SDR family member 4: IBR1.
- N-Acetyl-D-galactosamine <=> N-Acetyl-alpha-D-galactosamine 1-phosphate. N-Acetyl-D-galactosamine + ATP <=> N-Acetyl-alpha-D-galactosamine 1-phosphate + ADP (R08967, EC 2.7.1.157). Catalysed by N-acetylgalactosamine kinase: GALK (AT3G06580).
- 7(1)-Hydroxychlorophyll a <=> Chlorophyll b. 7(1)-Hydroxychlorophyll a + NAD+ <=> Chlorophyll b + NADH + H+ (R09069, EC 1.1.1.294). Catalysed by chlorophyll(ide) b reductase: NYC1, NOL.
- Chlorophyll b <=> Chlorophyllide b. Chlorophyllide b + Phytyl diphosphate <=> Chlorophyll b + Diphosphate (R09067, EC 2.5.1.62). Catalysed by chlorophyll/bacteriochlorophyll a synthase: G4.
- Chlorophyll b <=> Chlorophyllide b. Chlorophyll b + H2O <=> Chlorophyllide b + Phytol (R09068, EC 3.1.1.14). Catalysed by chlorophyllase: CLH1, CLH2.
- 7(1)-Hydroxychlorophyll a <=> Chlorophyll b. 7(1)-Hydroxychlorophyll a + NADP+ <=> Chlorophyll b + NADPH + H+ (R09070, EC 1.1.1.294). Catalysed by chlorophyll(ide) b reductase: NYC1, NOL.
- 7(1)-Hydroxychlorophyll a <=> Chlorophyll a. 7(1)-Hydroxychlorophyll a + 2 Reduced ferredoxin + 2 H+ <=> Chlorophyll a + 2 Oxidized ferredoxin + H2O (R09071, EC 1.17.7.2). Catalysed by 7-hydroxymethyl chlorophyll a reductase: HCAR (AT1G04620).
- Links Long-chain acyl-CoA and CoA. Long-chain acyl-CoA + H2O <=> Long-chain fatty acid + CoA (R09450, EC 3.1.2.2). Catalysed by acyl-coenzyme A thioesterase 1/2/4: AT1G01710, AT4G00520.
- Leukotriene C4 <=> Leukotriene D4. Leukotriene C4 + H2O <=> Leukotriene D4 + L-Glutamate (R09875, EC 3.4.19.14). Catalysed by gamma-glutamyltranspeptidase / glutathione hydrolase / leukotriene-C4 hydrolase: GGT3, GGT4, GGT1, GGT2.
- Linamarin <=> Acetone cyanohydrin. Linamarin + H2O <=> Acetone cyanohydrin + beta-D-Glucose (R10040, EC 3.2.1.21). Catalysed by beta-glucosidase: BGLU11, BGLU40, BGLU1, BGLU4, BGLU5, BGLU6, BGLU21, BGLU22, ATA27, BGLU14, BGLU33, BGLU15, BGLU28, BGLU29, BGLU17, PEN2, BGLU25, PYK10, BGLU19, AT3G47050, BGLU27, BGLU16, DIN2, BGLU7, BGLU8, BGLU3, BGLU9, BGLU10, BGLU2, BGLU31, BGLU32, BGLU24, BGLU42, BGLU12, BGLU13, BGLU41; beta-glucosidase: AT3G47000, AT3G47010, AT3G47040, AT5G04885, AT5G20940, AT5G20950; beta-glucosidase: BGLU45, BGLU46, BGLU43, BGLU44, BGLU47.
- Very-long-chain (3R)-3-hydroxyacyl-CoA <=> Very-long-chain 3-oxoacyl-CoA. Very-long-chain (3R)-3-hydroxyacyl-CoA + NADP+ <=> Very-long-chain 3-oxoacyl-CoA + NADPH + H+ (R10826, EC 1.1.1.330). Catalysed by 17beta-estradiol 17-dehydrogenase / very-long-chain 3-oxoacyl-CoA reductase: KCR2, KCR1.
- Very-long-chain (3R)-3-hydroxyacyl-CoA <=> Very-long-chain trans-2,3-dehydroacyl-CoA. Very-long-chain (3R)-3-hydroxyacyl-CoA <=> Very-long-chain trans-2,3-dehydroacyl-CoA + H2O (R10827, EC 4.2.1.134). Catalysed by very-long-chain (3R)-3-hydroxyacyl-CoA dehydratase: PAS2 (AT5G10480), AT5G59770.
- 1-Phosphatidyl-1D-myo-inositol 3,5-bisphosphate <=> 1-Phosphatidyl-1D-myo-inositol 5-phosphate. 1-Phosphatidyl-1D-myo-inositol 3,5-bisphosphate + H2O <=> 1-Phosphatidyl-1D-myo-inositol 5-phosphate + Orthophosphate (R10928, EC 3.1.3.95). Catalysed by myotubularin-related protein 1/2: MTM1 (AT3G10550), MTM2 (AT5G04540).
- (S)-2-Aminobutanoate <=> 2-Oxobutanoate. (S)-2-Aminobutanoate + 2-Oxoglutarate <=> 2-Oxobutanoate + L-Glutamate (R10991, EC 2.6.1.42). Catalysed by branched-chain amino acid aminotransferase: BCAT-1, BCAT-2, BCAT7, AT1G50110, BCAT3, ATBCAT-5.
- (S)-2-Aminobutanoate <=> 2-Oxobutanoate. L-Alanine + 2-Oxobutanoate <=> Pyruvate + (S)-2-Aminobutanoate (R10992, EC 2.6.1.44). Catalysed by alanine-glyoxylate transaminase / (R)-3-amino-2-methylpropionate-pyruvate transaminase: AGT3, PYD4, AGT2.
- (S)-2-Aminobutanoate <=> gamma-L-Glutamyl-L-2-aminobutyrate. ATP + L-Glutamate + (S)-2-Aminobutanoate <=> ADP + Orthophosphate + gamma-L-Glutamyl-L-2-aminobutyrate (R10993, EC 6.3.2.2). Catalysed by glutamate---cysteine ligase: GSH1.
- gamma-L-Glutamyl-L-2-aminobutyrate <=> Ophthalmate. ATP + gamma-L-Glutamyl-L-2-aminobutyrate + Glycine <=> ADP + Orthophosphate + Ophthalmate (R10994, EC 6.3.2.3). Catalysed by glutathione synthase: GSH2.
- 1-Phosphatidyl-1D-myo-inositol 3,5-bisphosphate <=> 1-Phosphatidyl-1D-myo-inositol 3-phosphate. 1-Phosphatidyl-1D-myo-inositol 3,5-bisphosphate + H2O <=> 1-Phosphatidyl-1D-myo-inositol 3-phosphate + Orthophosphate (R12124, EC 3.1.3.-). Catalysed by phosphatidylinositol 3,5-bisphosphate 5-phosphatase: AT1G17340, ATSAC1 (AT1G22620), AT3G14205, AT3G43220, AT5G20840.
- Polyprenol <=> Dolichol. Dolichol + NADP+ <=> Polyprenol + NADPH + H+ (R12299, EC 1.3.1.94). Catalysed by 3-oxo-5-alpha-steroid 4-dehydrogenase 3 / polyprenol reductase: AT1G72590, AT2G16530.
- Dolichol <=> Dolichyl phosphate. CTP + Dolichol <=> CDP + Dolichyl phosphate (R01018, EC 2.7.1.108). Catalysed by dolichol kinase: AT3G45040.
- Dolichal <=> ditrans,polycis-Polyprenal. Dolichal + NADP+ <=> ditrans,polycis-Polyprenal + NADPH + H+ (R13444, EC 1.3.1.94). Catalysed by 3-oxo-5-alpha-steroid 4-dehydrogenase 3 / polyprenol reductase: AT1G72590, AT2G16530.
- C22972 <=> C22966 + Hexadecanoic acid. C22972 + H2O <=> C22966 + Hexadecanoic acid (R12687, EC 3.-.-.-). Catalysed by GPI inositol-deacylase: AT3G27325.
- C22966 <=> C22967. C22966 + H2O <=> C22967 + Unsaturated fatty acid (R13395, EC 3.1.1.-). Catalysed by post-GPI attachment to proteins factor 3: AT1G16560, AT5G62130.
- Daidzin <=> Daidzein. Daidzin + H2O <=> Daidzein + beta-D-Glucose (R13051, EC 3.2.1.21). Catalysed by beta-glucosidase: AT3G47000, AT3G47010, AT3G47040, AT5G04885, AT5G20940, AT5G20950; beta-glucosidase: BGLU45, BGLU46, BGLU43, BGLU44, BGLU47.
- Acyl-[acyl-carrier protein] + Malonyl-[acyl-carrier protein] <=> 3-Oxoacyl-[acyl-carrier protein] + CO2 + Acyl-carrier protein (R02768, EC 2.3.1.179). Catalysed by 3-oxoacyl-[acyl-carrier-protein] synthase II: FAB1, AT2G04540, KASI.

Other genes on the map
- AT1G02410: cytochrome c oxidase assembly protein CtaG / Cox11 family [K02258]
- PSAD-2 (AT1G03130): photosystem I subunit D-2 [K02692]
- PSB27 (AT1G03600): photosystem II family protein [K08902]
- MEE4 (AT1G04630): GRIM-19 protein [K11353]
- PSBP-1 (AT1G06680): photosystem II subunit P-1 [K02717]
- NDA1 (AT1G07180): alternative NAD(P)H dehydrogenase 1 [K03885; EC 1.6.5.9]
- PSAO (AT1G08380): photosystem I subunit O [K14332]
- AT1G08750: Peptidase C13 family [K05290]
- FD1 (AT1G10960): ferredoxin 1 [K02639]
- AT1G12730: GPI transamidase subunit PIG-U [K05293]
- DET3 (AT1G12840): vacuolar ATP synthase subunit C (VATC) / V-ATPase C subunit / vacuolar proton pump C subunit (DET3) [K02148]
- PnsL2 (AT1G14150): PsbQ-like 2 [K08901]
- AT1G15120: Ubiquinol-cytochrome C reductase hinge protein [K00416]
- ATPC2 (AT1G15700): ATPase, F1 complex, gamma subunit protein [K02115]
- LHCB6 (AT1G15820): light harvesting complex photosystem II subunit 6 [K08917]
- AHA10 (AT1G17260): autoinhibited H[+]-ATPase isoform 10 [K01535; EC 7.1.2.1]
- Lhca6 (AT1G19150): PSI type II chlorophyll a/b-binding protein (Lhca2*1) [K08908]
- AVA-P2 (AT1G19910): ATPase, F0/V0 complex, subunit C protein [K02155]
- FNR2 (AT1G20020): ferredoxin-NADP[+]-oxidoreductase 2 [K02641; EC 1.18.1.2]
- VAB3 (AT1G20260): ATPase, V1 complex, subunit B protein [K02147]
- DRT112 (AT1G20340): Cupredoxin superfamily protein [K02638]
- COX6B (AT1G22450): cytochrome C oxidase 6B [K02267]
- CYTC-1 (AT1G22840): CYTOCHROME C-1 [K08738]
- ICME-LIKE1 (AT1G26120): alpha/beta-Hydrolases superfamily protein [K15889; EC 3.1.1.-]
- GALT1 (AT1G26810): galactosyltransferase1 [K14413; EC 2.4.1.-]
- CAB3 (AT1G29910): chlorophyll A/B binding protein 3 [K08912]
- CAB2 (AT1G29920): chlorophyll A/B-binding protein 2 [K08912]
- CAB1 (AT1G29930): chlorophyll A/B binding protein 1 [K08912]
- PSAK (AT1G30380): photosystem I subunit K [K02698]
- RFNR2 (AT1G30510): root FNR 2 [K02641; EC 1.18.1.2]
- PSAF (AT1G31330): photosystem I subunit F [K02694]
- FdC2 (AT1G32550): 2Fe-2S ferredoxin-like superfamily protein [K02639]
- AT1G32710: Cytochrome c oxidase, subunit Vib family protein [K02267]
- NPQ4 (AT1G44575): Chlorophyll A-B binding family protein [K03542]
- Lhca5 (AT1G45474): photosystem I light harvesting complex protein 5 [K08911]
- AT1G49140: NADH dehydrogenase ubiquinone 1 beta subcomplex subunit 10-B-like protein (Complex I subunit NDUFS6) [K03966]
- AT1G51650: ATP synthase epsilon chain [K02135]
- PSAH2 (AT1G52230): photosystem I subunit H2 [K02695]
- AT1G53030: Cytochrome C oxidase copper chaperone (COX17) [K02260]
- PSAG (AT1G55670): photosystem I subunit G [K08905]
- AT1G57600: MBOAT (membrane bound O-acyl transferase) family protein [K25162]
- FED_A (AT1G60950): 2Fe-2S ferredoxin-like superfamily protein [K02639]
- LHCA3 (AT1G61520): PSI type III chlorophyll a/b-binding protein [K08909]
- AT1G63110: GPI transamidase subunit PIG-U [K05293]
- VHA-E3 (AT1G64200): vacuolar H+-ATPase subunit E isoform 3 [K02150]
- mtACP2 (AT1G65290): mitochondrial acyl carrier protein 2 [K03955]
- PSBY (AT1G67740): photosystem II BY [K02723]
- FUT13 (AT1G71990): fucosyltransferase 13 [K14412; EC 2.4.1.65]
- AVA-P4 (AT1G75630): vacuolar H+-pumping ATPase 16 kDa proteolipid subunit 4 [K02155]
- VAB1 (AT1G76030): ATPase, V1 complex, subunit B protein [K02147]
- PETE1 (AT1G76100): plastocyanin 1 [K02638]
- AT1G76570: Chlorophyll A-B binding family protein [K14172]
- VHA-A (AT1G78900): vacuolar ATP synthase subunit A [K02145; EC 7.1.2.2]
- PSBR (AT1G79040): photosystem II subunit R [K03541]
- AT1G80230: Rubredoxin-like superfamily protein [K02265]
- HA9 (AT1G80660): H[+]-ATPase 9 [K01535; EC 7.1.2.1]
- AT2G01090: Ubiquinol-cytochrome C reductase hinge protein [K00416]
- AT2G02050: NADH-ubiquinone oxidoreductase B18 subunit [K03963]
- LHCB2.2 (AT2G05070): photosystem II light harvesting complex protein 2.2 [K08913]
- LHCB2.1 (AT2G05100): photosystem II light harvesting complex protein 2.1 [K08913]
- HA6 (AT2G07560): H[+]-ATPase 6 [K01535; EC 7.1.2.1]
- AT2G07671: ATP synthase subunit C family protein [K02128]
- AT2G07687: Cytochrome c oxidase, subunit III [K02262]
- AT2G07698: ATPase, F1 complex, alpha subunit protein [K02132]
- AT2G07707: Plant mitochondrial ATPase, F0 complex, subunit 8 protein [K02109]
- AT2G07727: cytochrome b [K00412]
- AT2G07741: ATPase, F0 complex, subunit A protein [K02126]
- AT2G16510: ATPase, F0/V0 complex, subunit C protein [K02155]
- HA1 (AT2G18960): H[+]-ATPase 1 [K01535; EC 7.1.2.1]
- AT2G19680: Mitochondrial ATP synthase subunit G protein [K02140]
- PSAE-2 (AT2G20260): photosystem I subunit E-2 [K02693]
- AT2G20360: NAD(P)-binding Rossmann-fold superfamily protein [K03953]
- NDB4 (AT2G20800): NAD(P)H dehydrogenase B4 [K03885; EC 1.6.5.9]
- VHA-A2 (AT2G21410): vacuolar proton ATPase A2 [K02154]
- HA5 (AT2G24520): plasma membrane H+-ATPase [K01535; EC 7.1.2.1]
- AT2G25610: ATPase, F0/V0 complex, subunit C protein [K03661]
- FD3 (AT2G27510): ferredoxin 3 [K02639]
- VHA-A1 (AT2G28520): vacuolar proton ATPase A1 [K02154]
- NDA2 (AT2G29990): alternative NAD(P)H dehydrogenase 2 [K03885; EC 1.6.5.9]
- PSBW (AT2G30570): photosystem II reaction center W [K02721]
- PSBP-2 (AT2G30790): photosystem II subunit P-2 [K02717]
- ATP3 (AT2G33040): gamma subunit of Mt ATP synthase [K02136]
- AT2G33220: GRIM-19 protein [K11353]
- LHB1B2 (AT2G34420): photosystem II light harvesting complex protein B1B2 [K08912]
- LHB1B1 (AT2G34430): light-harvesting chlorophyll-protein complex II subunit B1 [K08912]
- LHCB4.3 (AT2G40100): light harvesting complex photosystem II [K08915]
- MTACP-1 (AT2G44620): mitochondrial acyl carrier protein 1 [K03955]
- AT2G47690: NADH-ubiquinone oxidoreductase-like protein [K03938]
- VMA10 (AT3G01390): vacuolar membrane ATPase 10 [K02152]
- PnsL3 (AT3G01440): PsbQ-like 1 [K08901]
- ICME-LIKE2 (AT3G02410): alpha/beta-Hydrolases superfamily protein [K15889; EC 3.1.1.-]
- AT3G03070: NADH-ubiquinone oxidoreductase-like protein [K03939]
- AT3G03100: NADH:ubiquinone oxidoreductase, 17.2kDa subunit [K11352]
- AT3G06310: Cox19-like CHCH family protein [K03952]
- AT3G07140: GPI transamidase component Gpi16 subunit family protein [K05292]
- AT3G07180: GPI transamidase component PIG-S-like protein [K05291]
- VHA-E2 (AT3G08560): vacuolar H+-ATPase subunit E isoform 2 [K02150]
- AT3G08610: NADH dehydrogenase ubiquinone 1 alpha subcomplex subunit [K03945]
- LHCB4.2 (AT3G08940): light harvesting complex photosystem II [K08915]
- FAD2 (AT3G12120): fatty acid desaturase 2 [K10256; EC 1.14.19.6, 1.14.19.22]
- AT3G12260: LYR family of Fe/S cluster biogenesis protein [K03950]
- COX17 (AT3G15352): cytochrome c oxidase 17 [K02260]
- AT3G15640: Rubredoxin-like superfamily protein [K02265]
- PSAH-1 (AT3G16140): photosystem I subunit H-1 [K02695]
- AT3G18410: NADH dehydrogenase ubiquinone 1 beta subcomplex subunit 10-B-like protein (Complex I subunit NDUFS6) [K03966]
- AT3G27240: Cytochrome C1 family [K00413]
- LHCB2.3 (AT3G27690): photosystem II light harvesting complex protein 2.3 [K08913]
- AT3G28710: ATPase, V0/A0 complex, subunit C/D [K02146]
- AT3G28715: ATPase, V0/A0 complex, subunit C/D [K02146]
- AT3G42050: vacuolar ATP synthase subunit H family protein [K02144]
- HA8 (AT3G42640): H[+]-ATPase 8 [K01535; EC 7.1.2.1]
- LHCA4 (AT3G47470): light-harvesting chlorophyll-protein complex I subunit A4 [K08910]
- HA4 (AT3G47950): H[+]-ATPase 4 [K01535; EC 7.1.2.1]
- PSBO2 (AT3G50820): photosystem II subunit O-2 [K02716]
- ATPQ (AT3G52300): ATP synthase D chain [K02138]
- AT3G52730: ubiquinol-cytochrome C reductase UQCRX/QCR9-like family protein [K00419]
- LHCA1 (AT3G54890): chlorophyll a-b binding protein 6 [K08907]
- PPL1 (AT3G55330): PsbP-like protein 1 [K02717]
- AT3G58730: vacuolar ATP synthase subunit D (VATD) / V-ATPase D subunit / vacuolar proton pump D subunit (VATPD) [K02149]
- HA7 (AT3G60330): H[+]-ATPase 7 [K01535; EC 7.1.2.1]
- LHCA2 (AT3G61470): photosystem I light harvesting complex protein [K08908]
- AT3G62790: NADH-ubiquinone oxidoreductase-like protein [K03938]
- AT4G02405: S-adenosyl-L-methionine-dependent methyltransferases superfamily protein [K29202; EC 2.1.1.4]
- AT4G02620: vacuolar ATPase subunit F family protein [K02151]
- PSAD-1 (AT4G02770): photosystem I subunit D-1 [K02692]
- ATPC1 (AT4G04640): ATPase, F1 complex, gamma subunit protein [K02115]
- NDB2 (AT4G05020): NAD(P)H dehydrogenase B2 [K03885; EC 1.6.5.9]
- PSBQ-2 (AT4G05180): photosystem II subunit Q-2 [K08901]
- RFNR1 (AT4G05390): root FNR 1 [K02641; EC 1.18.1.2]
- ATPD (AT4G09650): F-type H+-transporting ATPase subunit delta [K02113]
- CYTC-2 (AT4G10040): cytochrome c-2 [K08738]
- LHCB5 (AT4G10340): light harvesting complex of photosystem II 5 [K08916]
- TUF (AT4G11150): vacuolar ATP synthase subunit E1 [K02150]
- AT4G11730: Cation transporter/ E1-E2 ATPase family protein [K01535; EC 7.1.2.1]
- PSAL (AT4G12800): photosystem I subunit l [K02699]
- FdC1 (AT4G14890): 2Fe-2S ferredoxin-like superfamily protein [K02639]
- PSBQA (AT4G21280): photosystem II subunit QA [K08901]
- NDB3 (AT4G21490): NAD(P)H dehydrogenase B3 [K03885; EC 1.6.5.9]
- VAG2 (AT4G23710): vacuolar ATP synthase subunit G2 [K02152]
- VATG3 (AT4G25950): vacuolar ATP synthase G3 [K02152]
- AT4G26210: Mitochondrial ATP synthase subunit G protein [K02140]
- AT4G26710: ATPase, V0 complex, subunit E [K02153]
- AT4G28060: Cytochrome c oxidase, subunit Vib family protein [K02267]
- NDB1 (AT4G28220): NAD(P)H dehydrogenase B1 [K03885; EC 1.6.5.9]
- PSB28 (AT4G28660): photosystem II reaction center PSB28 protein [K08903]
- PSAE-1 (AT4G28750): Photosystem I reaction centre subunit IV / PsaE protein [K02693]
- AT4G29480: Mitochondrial ATP synthase subunit G protein [K02140]
- HA2 (AT4G30190): H[+]-ATPase 2 [K01535; EC 7.1.2.1]
- PDE334 (AT4G32260): ATPase, F0 complex, subunit B/B', bacterial/chloroplast [K02109]
- AT4G32470: Cytochrome bd ubiquinol oxidase, 14kDa subunit [K00417]
- AT4G32530: ATPase, F0/V0 complex, subunit C protein [K03661]
- CIB22 (AT4G34700): LYR family of Fe/S cluster biogenesis protein [K03965]
- AVA-P1 (AT4G34720): ATPase, F0/V0 complex, subunit C protein [K02155]
- AT4G37830: cytochrome c oxidase-like protein [K02266]
- VAB2 (AT4G38510): ATPase, V1 complex, subunit B protein [K02147]
- VHA-C3 (AT4G38920): vacuolar-type H[+]-ATPase C3 [K02155]
- VHA-A3 (AT4G39080): vacuolar proton ATPase A3 [K02154]
- LHCB4.1 (AT5G01530): light harvesting complex photosystem II [K08915]
- AT5G08670: ATP synthase alpha/beta family protein [K02133; EC 7.1.2.2]
- AT5G08680: ATP synthase alpha/beta family protein [K02133; EC 7.1.2.2]
- AT5G08690: ATP synthase alpha/beta family protein [K02133; EC 7.1.2.2]
- FD4 (AT5G10000): ferredoxin 4 [K02639]
- AT5G13430: Ubiquinol-cytochrome C reductase iron-sulfur subunit [K00411; EC 7.1.1.8]
- AT5G13440: Ubiquinol-cytochrome C reductase iron-sulfur subunit [K00411; EC 7.1.1.8]
- ATP5 (AT5G13450): delta subunit of Mt ATP synthase [K02137]
- PCME (AT5G15860): prenylcysteine methylesterase [K15889; EC 3.1.1.-]
- AT5G18800: Cox19-like CHCH family protein [K03952]
- AT5G19130: GPI transamidase component family protein / Gaa1-like family protein [K05289]
- AT5G25450: Cytochrome bd ubiquinol oxidase, 14kDa subunit [K00417]
- AT5G28450: Chlorophyll A-B binding family protein [K08908]
- AT5G40810: Cytochrome C1 family [K00413]
- CYTC6A (AT5G45040): Cytochrome c [K08906]
- AT5G47030: ATPase, F1 complex, delta/epsilon subunit [K02134]
- mtACP3 (AT5G47630): mitochondrial acyl carrier protein 3 [K03955]
- AT5G47890: NADH-ubiquinone oxidoreductase B8 subunit [K03946]
- AT5G52840: NADH-ubiquinone oxidoreductase-like protein [K03949]
- LHCB3 (AT5G54270): light-harvesting chlorophyll B-binding protein 3 [K08914]
- AT5G55290: ATPase, V0 complex, subunit E [K02153]
- HA3 (AT5G57350): H[+]-ATPase 3 [K01535; EC 7.1.2.1]
- AT5G57815: Cytochrome c oxidase, subunit Vib family protein [K02267]
- HA11 (AT5G62670): H[+]-ATPase 11 [K01535; EC 7.1.2.1]
- PSAN (AT5G64040): photosystem I reaction center subunit PSI-N, chloroplast, putative / PSI-N, putative (PSAN) [K02701]
- FNR1 (AT5G66190): ferredoxin-NADP[+]-oxidoreductase 1 [K02641; EC 1.18.1.2]
- PSBO1 (AT5G66570): PS II oxygen-evolving complex 1 [K02716]
- FRO1 (AT5G67590): NADH-ubiquinone oxidoreductase-like protein [K03937]
- psbK (ArthCp005): photosystem II protein K [K02712]
- psbI (ArthCp006): photosystem II protein I [K02710]
- atpA (ArthCp007): ATP synthase CF1 alpha subunit [K02111; EC 7.1.2.2, 7.2.2.1]
- atpF (ArthCp008): ATP synthase CF0 B subunit [K02109]
- atpH (ArthCp009): ATP synthase CF0 C subunit [K02110]
- atpI (ArthCp010): ATP synthase CF0 A subunit [K02108]
- petN (ArthCp015): cytochrome b6/f complex subunit VIII [K03689]
- psbM (ArthCp016): photosystem II protein M [K02714]
- psbC (ArthCp018): photosystem II 44 kDa protein [K02705]
- psbZ (ArthCp019): photosystem II protein Z [K02724]
- atpE (ArthCp028): ATP synthase CF1 epsilon subunit [K02114]
- atpB (ArthCp029): ATP synthase CF1 beta subunit [K02112; EC 7.1.2.2, 7.2.2.1]
- psaI (ArthCp032): photosystem I subunit VIII [K02696]
- petA (ArthCp035): cytochrome f [K02634]
- psbJ (ArthCp036): photosystem II protein J [K02711]
- psbL (ArthCp037): photosystem II protein L [K02713]
- psbF (ArthCp038): photosystem II protein VI [K02708]
- psbE (ArthCp039): photosystem II protein V [K02707]
- petG (ArthCp041): cytochrome b6/f complex subunit V [K02640]
- psaJ (ArthCp042): photosystem I subunit IX [K02697]
- psbB (ArthCp049): photosystem II 47 kDa protein [K02704]
- psbT (ArthCp050): photosystem II protein T [K02718]
- psbH (ArthCp052): photosystem II protein H [K02709]
- petB (ArthCp053): cytochrome b6 [K02635]
- petD (ArthCp054): cytochrome b6/f complex subunit IV [K02637]
- cox2 (DA397_mgp01): cytochrome c oxidase subunit 2 [K02261]
- cox3 (DA397_mgp07): cytochrome c oxidase subunit 3 [K02262]
- atp9 (DA397_mgp16): ATPase subunit 9 [K02128]
- atp6 (DA397_mgp17): ATPase subunit 6 [K02126]
- atp8 (DA397_mgp18): ATPase subunit 8 [K02109]
- cob (DA397_mgp27): apocytochrome b [K00412]
- cox1 (DA397_mgp30): cytochrome c oxidase subunit 1 [K02256; EC 7.1.1.9]
- atp1 (DA397_mgp33): ATPase subunit 1 [K02132]
- atp6 (DA397_mgp35): ATPase subunit 6 [K02126]

Name of this pathway: Metabolic pathways - Arabidopsis thaliana (thale cress)
KEGG pathway ath01100

Modules complete in this genome
- Lysine biosynthesis, DAP aminotransferase pathway, aspartate => lysine (M00527)
- Tocopherol/tocotorienol biosynthesis, homogentisate + phytyl/geranylgeranyl-PP => tocopherol/tocotorienol (M00112)
- Jasmonic acid biosynthesis (M00113)
- Valine/isoleucine biosynthesis, pyruvate => valine / 2-oxobutanoate => isoleucine (M00019)
- Serine biosynthesis, glycerate-3P => serine (M00020)
- Cysteine biosynthesis, serine => cysteine (M00021)
- Shikimate pathway, phosphoenolpyruvate + erythrose-4P => chorismate (M00022)
- Tryptophan biosynthesis, chorismate => tryptophan (M00023)
- GABA (gamma-Aminobutyrate) shunt (M00027)
- Riboflavin biosynthesis, plants and bacteria, GTP => riboflavin/FMN/FAD (M00125)
- Tetrahydrofolate biosynthesis, GTP => THF (M00126)
- Ethylene biosynthesis, methionine => ethylene (M00368)
- C10-C20 isoprenoid biosynthesis, bacteria (M00364)
- C10-C20 isoprenoid biosynthesis, plants (M00366)
- Histidine biosynthesis, PRPP => histidine (M00026)
- Ornithine biosynthesis, glutamate => ornithine (M00028)
- Glucosinolate biosynthesis, tryptophan => glucobrassicin (M00370)
- Pyrimidine degradation, uracil => beta-alanine, thymine => 3-aminoisobutanoate (M00046)
- De novo purine biosynthesis, PRPP + glutamine => IMP (M00048)
- Adenine ribonucleotide biosynthesis, IMP => ADP,ATP (M00049)
- Guanine ribonucleotide biosynthesis, IMP => GDP,GTP (M00050)
- Pyrimidine ribonucleotide biosynthesis, UMP => UDP/UTP,CDP/CTP (M00052)
- Inositol phosphate metabolism, Ins(1,3,4)P3 => phytate (M00132)
- Deoxyribonucleotide biosynthesis, ADP/GDP/CDP/UDP => dATP/dGTP/dCTP/dUTP (M00053)
- Methionine salvage pathway (M00034)
- Leucine degradation, leucine => acetoacetate + acetyl-CoA (M00036)
- Tyrosine biosynthesis, chorismate => arogenate => tyrosine (M00040)
- beta-Oxidation, acyl-CoA synthesis (M00086)
- Flavanone biosynthesis, phenylalanine => naringenin (M00137)
- Flavonoid biosynthesis, naringenin => pelargonidin (M00138)
- C1-unit interconversion, prokaryotes (M00140)
- NADH:ubiquinone oxidoreductase, mitochondria (M00142)
- N-glycan precursor biosynthesis (M00055)
- Monolignol biosynthesis, phenylalanine/tyrosine => monolignol (M00039)
- Tyrosine degradation, tyrosine => homogentisate (M00044)
- NADH dehydrogenase (ubiquinone) Fe-S protein/flavoprotein complex, mitochondria (M00143)
- NAD(P)H:quinone oxidoreductase, chloroplasts and cyanobacteria (M00145)
- Succinate dehydrogenase (ubiquinone) (M00148)
- Citrate cycle, first carbon oxidation, oxaloacetate => 2-oxoglutarate (M00010)
- Citrate cycle, second carbon oxidation, 2-oxoglutarate => oxaloacetate (M00011)
- Glyoxylate cycle (M00012)
- Glycolysis, core module involving three-carbon compounds (M00002)
- Gluconeogenesis, oxaloacetate => fructose-6P (M00003)
- Pentose phosphate pathway (Pentose phosphate cycle) (M00004)
- PRPP biosynthesis, ribose-5P => PRPP (M00005)
- Pentose phosphate pathway, oxidative phase, glucose-6P => ribulose-5P (M00006)
- Glycolysis (Embden-Meyerhof pathway), glucose => pyruvate (M00001)
- Abscisic acid biosynthesis, plants, 9'-cis-neoxanthin/9-cis-violaxanthin => abscisic acid (M00372)
- Ascorbate biosynthesis, plants, fructose-6P => ascorbate (M00114)
- NAD biosynthesis, aspartate => quinolinate => NAD (M00115)
- Glutathione biosynthesis, glutamate => glutathione (M00118)
- Fatty acid elongation in endoplasmic reticulum (M00415)
- Pentose phosphate pathway, non-oxidative phase, fructose-6P => ribose-5P (M00007)
- Citrate cycle (TCA cycle, Krebs cycle) (M00009)
- Proline biosynthesis, glutamate => proline (M00015)
- Methionine biosynthesis, aspartate => homoserine => methionine (M00017)
- Threonine biosynthesis, aspartate => homoserine => threonine (M00018)
- Coenzyme A biosynthesis, pantothenate => CoA (M00120)
- Heme biosynthesis, plants and bacteria, glutamate => heme (M00121)
- Biotin biosynthesis, pimeloyl-ACP/CoA => biotin (M00123)
- C5 isoprenoid biosynthesis, mevalonate pathway (M00095)
- C5 isoprenoid biosynthesis, non-mevalonate pathway (M00096)
- Lycopene biosynthesis, geranylgeranyl-PP => lycopene (M00097)
- Acylglycerol degradation (M00098)
- Sphingosine biosynthesis (M00099)
- Sphingosine degradation (M00100)
- C4-dicarboxylic acid cycle, phosphoenolpyruvate carboxykinase type (M00170)
- C4-dicarboxylic acid cycle, NAD - malic enzyme type (M00171)
- C4-dicarboxylic acid cycle, NADP - malic enzyme type (M00172)
- Cytochrome bc1 complex respiratory unit (M00151)
- UDP-Glc biosynthesis, Glc => UDP-Glc (M00549)
- Betaine biosynthesis, choline => betaine (M00555)
- Glycine cleavage system (M00621)
- Assimilatory nitrate reduction, nitrate => ammonia (M00531)
- Photorespiration (M00532)
- N-glycosylation by oligosaccharyltransferase (M00072)
- N-glycan precursor trimming (M00073)
- Isoleucine biosynthesis, threonine => 2-oxobutanoate => isoleucine (M00570)
- F-type ATPase, prokaryotes and chloroplasts (M00157)
- Leucine biosynthesis, 2-oxoisovalerate => 2-oxoisocaproate (M00432)
- Pectin degradation (M00081)
- Fatty acid biosynthesis, initiation (M00082)
- Fatty acid biosynthesis, elongation (M00083)
- Photosystem II (M00161)
- CAM (Crassulacean acid metabolism), dark (M00168)
- Pyruvate oxidation, pyruvate => acetyl-CoA (M00307)
- beta-Oxidation (M00087)
- Triacylglycerol biosynthesis (M00089)
- Phosphatidylethanolamine (PE) biosynthesis, ethanolamine => PE (M00092)
- Ceramide biosynthesis (M00094)
- Photosystem I (M00163)
- Reductive pentose phosphate cycle (Calvin cycle) (M00165)
- CAM (Crassulacean acid metabolism), light (M00169)
- Arginine biosynthesis, ornithine => arginine (M00844)
- Glycogen biosynthesis, glucose-1P => glycogen/starch (M00854)
- Lipoic acid biosynthesis, plants and bacteria, octanoyl-ACP => dihydrolipoyl-E2/H (M00881)
- Lipoic acid biosynthesis, eukaryotes, octanoyl-ACP => dihydrolipoyl-H (M00882)
- Molybdenum cofactor biosynthesis, GTP => molybdenum cofactor (M00880)
- UDP-GlcNAc biosynthesis, eukaryotes, Fru-6P => UDP-GlcNAc (M00892)
- Phenylalanine biosynthesis, chorismate => arogenate => phenylalanine (M00910)
- Pyrimidine deoxyribonucleotide biosynthesis, UDP => dTTP (M00938)
- Gibberellin A12 biosynthesis, plants, GAPP => GA12 (M00927)
- Proline degradation, proline => glutamate (M00970)
- Proline metabolism (M00972)
- Phytosterol biosynthesis, squalene 2,3-epoxide => campesterol/sitosterol (M00917)
- Phylloquinone biosynthesis, chorismate (+ phytyl-PP) => phylloquinol (M00932)
- Plastoquinone biosynthesis, homogentisate + solanesyl-PP => plastoquinol (M00933)
- Pyridoxal phosphate biosynthesis, R5P + glyceraldehyde-3P + glutamine => pyridoxal-P (M00916)
- Thiamine biosynthesis, plants, AIR (+ NAD+) => TMP/thiamine/TPP (M00897)
- Thiamine salvage pathway, HMP/HET => TMP (M00899)
- Gibberellin A4/A1 biosynthesis, plants, GA12/GA53 => GA4/GA1 (M00928)
- UDP-L-Ara biosynthesis, L-Ala => UDP-L-Ala (M00998)
- GDP-L-Fuc biosynthesis, GDP-Man => GDP-L-Fuc (M01016)
- UDP-Xyl/L-Ara biosynthesis, UDP-Glc => UDP-Xyl => UDP-L-Ala (M00997)
- Lutein biosynthesis, plants, lycopene => lutein (M01040)
- UDP-GlcA/GalA biosynthesis, UDP-Glc => UDP-GlcA => UDP-GalA (M00999)
- Sulfoquinovosyldiacylglycerol (SQDG) biosynthesis, glucose-1P => SQDG (M01048)
- UDP-L-Rha biosynthesis, UDP-Glc => UDP-L-Rha (M01021)
- UDP-GlcA biosynthesis, myo-inositol => GlcA => UDP-GlcA (M00994)
- Xanthophyll cycle (M01046)
- UDP-GlcNAc biosynthesis, GlcNAc => UDP-GlcNAc (M01003)
- GDP-Man biosynthesis, Man => GDP-Man (M01015)
- Assimilatory sulfate reduction, plants, sulfate => H2S (M00987)
- Zeaxanthin biosynthesis, lycopene => beta-carotene => zeaxanthin (M01045)
- GDP-L-Fuc biosynthesis, L-Fuc => GDP-L-Fuc (M01001)
- GDP-Man biosynthesis, Fru-6P => GDP-Man (M01000)

Related pathways
- Glycolysis / Gluconeogenesis; Citrate cycle (TCA cycle); Pentose phosphate pathway; Pentose and glucuronate interconversions; Fructose and mannose metabolism; Galactose metabolism; Ascorbate and aldarate metabolism; Fatty acid biosynthesis; Fatty acid elongation; Fatty acid degradation; Cutin, suberine and wax biosynthesis; Steroid biosynthesis; Ubiquinone and other terpenoid-quinone biosynthesis; Oxidative phosphorylation; Photosynthesis; Photosynthesis - antenna proteins; Arginine biosynthesis; Purine metabolism; Caffeine metabolism; Pyrimidine metabolism; Alanine, aspartate and glutamate metabolism; Glycine, serine and threonine metabolism; Monobactam biosynthesis; Cysteine and methionine metabolism; Valine, leucine and isoleucine degradation; Valine, leucine and isoleucine biosynthesis; Lysine biosynthesis; Lysine degradation; Arginine and proline metabolism; Histidine metabolism; Tyrosine metabolism; Phenylalanine metabolism; Tryptophan metabolism; Phenylalanine, tyrosine and tryptophan biosynthesis; beta-Alanine metabolism; Taurine and hypotaurine metabolism; Phosphonate and phosphinate metabolism; Selenocompound metabolism; Cyanoamino acid metabolism; D-Amino acid metabolism; Glutathione metabolism; Starch and sucrose metabolism; N-Glycan biosynthesis; Other glycan degradation; Various types of N-glycan biosynthesis; Other types of O-glycan biosynthesis; Amino sugar and nucleotide sugar metabolism; Glycosaminoglycan degradation; Lipopolysaccharide biosynthesis; Biosynthesis of various nucleotide sugars; Exopolysaccharide biosynthesis; Glycerolipid metabolism; Inositol phosphate metabolism; Glycosylphosphatidylinositol (GPI)-anchor biosynthesis; Glycerophospholipid metabolism; Ether lipid metabolism; Arachidonic acid metabolism; Linoleic acid metabolism; alpha-Linolenic acid metabolism; Sphingolipid metabolism; Glycosphingolipid biosynthesis - lacto and neolacto series; Glycosphingolipid biosynthesis - globo and isoglobo series; Glycosphingolipid biosynthesis - ganglio series; Pyruvate metabolism; Glyoxylate and dicarboxylate metabolism; Propanoate metabolism; Butanoate metabolism; C5-Branched dibasic acid metabolism; One carbon pool by folate; Carbon fixation by Calvin cycle; Thiamine metabolism; Riboflavin metabolism; Vitamin B6 metabolism; Nicotinate and nicotinamide metabolism; Pantothenate and CoA biosynthesis; Biotin metabolism; Lipoic acid metabolism; Folate biosynthesis; Porphyrin metabolism; Terpenoid backbone biosynthesis; Indole alkaloid biosynthesis; Monoterpenoid biosynthesis; Diterpenoid biosynthesis; Brassinosteroid biosynthesis; Carotenoid biosynthesis; Zeatin biosynthesis; Sesquiterpenoid and triterpenoid biosynthesis; Nitrogen metabolism; Sulfur metabolism; Phenylpropanoid biosynthesis; Flavonoid biosynthesis; Anthocyanin biosynthesis; Flavone and flavonol biosynthesis; Isoquinoline alkaloid biosynthesis; Tropane, piperidine and pyridine alkaloid biosynthesis; Betalain biosynthesis; Glucosinolate biosynthesis; Biosynthesis of various plant secondary metabolites; Biosynthesis of unsaturated fatty acids
